One subsystem of MAGs_co_5657 (ParkinsonLab/ChickenGIT_modeling), a genome-scale metabolic model of an organism or community that the file does not name: 25 reactions and 2 genes.

1. (3R)-3-Hydroxybutanoyl-[acyl-carrier-protein] hydro-lyase, EC 4.2.1.59, 4.2.1.58, 4.2.1.60, 4.2.1.61
   (R)-3-Hydroxybutanoyl-[acyl-carrier protein] → H2O + But-2-enoyl-[acyl-carrier protein]  (cytosol)

2. 3-hydroxyacyl-[acyl-carrier-protein] dehydratase (n-C4:0), EC 4.2.1.59, 4.2.1.58, 4.2.1.60, 4.2.1.61
   (R)-3-Hydroxyacyl-[acyl-carrier protein] ⇌ H2O + But-2-enoyl-[acyl-carrier protein]  (cytosol)

3. (3R)-3-Hydroxybutanoyl-[acyl-carrier-protein] hydro-lyase, EC 2.3.1.85, 2.3.1.86
   D-3-Hydroxyhexanoyl-[acp] ⇌ H2O + (2E)-Hexenoyl-[acp]  (cytosol)
   Genes: MAGs_co_5657_fna2_19221_18301

4. (3R)-3-Hydroxypalmitoyl-[acyl-carrier-protein] hydro-lyase, EC 2.3.1.85, 2.3.1.86
   R-3-hydroxypalmitoyl-acyl-carrierprotein- ⇌ H2O + (2E)-Hexadecenoyl-[acp]  (cytosol)
   Genes: MAGs_co_5657_fna2_19221_18301

5. (3R)-3-Hydroxybutanoyl-[acyl-carrier-protein] hydro-lyase, EC 2.3.1.85, 2.3.1.86
   (R)-3-Hydroxyoctanoyl-[acyl-carrier protein] → H2O + (2E)-Octenoyl-[acp]  (cytosol)
   Genes: MAGs_co_5657_fna2_19221_18301

6. (3R)-3-Hydroxypalmitoyl-[acyl-carrier-protein] hydro-lyase, EC 2.3.1.85, 2.3.1.86
   HMA ⇌ H2O + (2E)-Tetradecenoyl-[acp]  (cytosol)
   Genes: MAGs_co_5657_fna2_19221_18301

7. (3R)-3-Hydroxypalmitoyl-[acyl-carrier-protein]:NADP+ oxidoreductase, EC 1.1.1.100
   NADP + R-3-hydroxypalmitoyl-acyl-carrierprotein- ⇌ H+ + NADPH + 3-oxohexadecanoyl-acp  (cytosol)
   Genes: MAGs_co_5657_fna2_18252_17521 or MAGs_co_5657_fna2_19221_18301

8. (3R)-3-Hydroxyhexanoyl-[acyl-carrier-protein]:NADP+ oxidoreductase, EC 1.1.1.100
   NADP + D-3-Hydroxyhexanoyl-[acp] ⇌ H+ + NADPH + 3-Oxohexanoyl-[acp]  (cytosol)
   Genes: MAGs_co_5657_fna2_18252_17521 or MAGs_co_5657_fna2_19221_18301

9. (3R)-3-Hydroxydecanoyl-[acyl-carrier-protein]:NADP+ oxidoreductase, EC 1.1.1.100
   H+ + NADPH + 3-oxodecanoyl-acp → NADP + (R)-3-Hydroxydecanoyl-[acyl-carrier protein]  (cytosol)
   Genes: MAGs_co_5657_fna2_18252_17521 or MAGs_co_5657_fna2_19221_18301

10. (3R)-3-Hydroxybutanoyl-[acyl-carrier-protein] hydro-lyase, EC 2.3.1.85, 2.3.1.86
   (R)-3-Hydroxydecanoyl-[acyl-carrier protein] ⇌ H2O + (2E)-Decenoyl-[acp]  (cytosol)
   Genes: MAGs_co_5657_fna2_19221_18301

11. (3R)-3-Hydroxybutanoyl-[acyl-carrier protein]:NADP+ oxidoreductase, EC 1.1.1.100
   NADP + (R)-3-Hydroxybutanoyl-[acyl-carrier protein] ⇌ H+ + NADPH + Acetoacetyl-ACP  (cytosol)
   Genes: MAGs_co_5657_fna2_18252_17521 or MAGs_co_5657_fna2_19221_18301

12. (3R)-3-Hydroxydodecanoyl-[acyl-carrier-protein]:NADP+ oxidoreductase, EC 1.1.1.100
   NADP + D-3-Hydroxydodecanoyl-[acp] ⇌ H+ + NADPH + 3-oxododecanoyl-acp  (cytosol)
   Genes: MAGs_co_5657_fna2_18252_17521 or MAGs_co_5657_fna2_19221_18301

13. (3R)-3-Hydroxyoctanoyl-[acyl-carrier-protein]:NADP+ oxidoreductase, EC 1.1.1.100
   NADP + (R)-3-Hydroxyoctanoyl-[acyl-carrier protein] ⇌ H+ + NADPH + 3-oxooctanoyl-acp  (cytosol)
   Genes: MAGs_co_5657_fna2_18252_17521 or MAGs_co_5657_fna2_19221_18301

14. (3R)-3-Hydroxytetradecanoyl-[acyl-carrier-protein]:NADP+ oxidoreductase, EC 1.1.1.100
   NADP + HMA ⇌ H+ + NADPH + 3-oxotetradecanoyl-acp  (cytosol)
   Genes: MAGs_co_5657_fna2_18252_17521 or MAGs_co_5657_fna2_19221_18301

15. (3R)-3-Hydroxypalmitoyl-[acyl-carrier protein] hydro-lyase, EC 4.2.1.59, 4.2.1.58, 4.2.1.60, 4.2.1.61
   R-3-hydroxypalmitoyl-acyl-carrierprotein- ⇌ H2O + 2-Hexadecenoyl-[acyl-carrier protein]  (cytosol)

16. 3-oxoacyl-[acyl-carrier-protein] reductase (n-C12:1), EC 1.1.1.100
   H+ + NADPH + 3-oxo-cis-dodec-5-enoyl-[acyl-carrier protein] ⇌ NADP + (R)-3-hydroxy-cis-dodec-5-enoyl-[acyl-carrier protein]  (cytosol)
   Genes: MAGs_co_5657_fna2_18252_17521

17. 3-hydroxyacyl-[acyl-carrier-protein] dehydratase (n-C12:1), EC 4.2.1.59, 4.2.1.58, 4.2.1.60, 4.2.1.61
   (R)-3-hydroxy-cis-dodec-5-enoyl-[acyl-carrier protein] → H2O + trans-3-cis-5-dodecenoyl-[acyl-carrier protein]  (cytosol)

18. 3-oxoacyl-[acyl-carrier-protein] reductase (n-C14:1), EC 1.1.1.100
   H+ + NADPH + 3-oxo-cis-myristol-7-eoyl-[acyl-carrier protein] ⇌ NADP + (R)-3-hydroxy-cis-myristol-7-eoyl-[acyl-carrier protein]  (cytosol)
   Genes: MAGs_co_5657_fna2_18252_17521

19. 3-hydroxyacyl-[acyl-carrier-protein] dehydratase (n-C14:1), EC 4.2.1.59, 4.2.1.58, 4.2.1.60, 4.2.1.61
   (R)-3-hydroxy-cis-myristol-7-eoyl-[acyl-carrier protein] → H2O + trans-3-cis-7-myristoleoyl-[acyl-carrier protein]  (cytosol)

20. 3-oxoacyl-[acyl-carrier-protein] reductase (n-C16:1), EC 1.1.1.100
   H+ + NADPH + 3-oxo-cis-palm-9-eoyl-[acyl-carrier protein] ⇌ NADP + (R)-3-hydroxy-cis-palm-9-eoyl-[acyl-carrier protein]  (cytosol)
   Genes: MAGs_co_5657_fna2_18252_17521

21. 3-hydroxyacyl-[acyl-carrier-protein] dehydratase (n-C16:1), EC 4.2.1.59, 4.2.1.58, 4.2.1.60, 4.2.1.61
   (R)-3-hydroxy-cis-palm-9-eoyl-[acyl-carrier protein] → H2O + trans-3-cis-9-palmitoleoyl-[acyl-carrier protein]  (cytosol)

22. 3-oxoacyl-[acyl-carrier-protein] reductase (n-C18:0), EC 1.1.1.100
   H+ + NADPH + 3-Oxooctadecanoyl-[acyl-carrier protein] ⇌ NADP + R-3-Hydroxyoctadecanoyl-acyl-carrierprotein-  (cytosol)
   Genes: MAGs_co_5657_fna2_18252_17521

23. 3-hydroxyacyl-[acyl-carrier-protein] dehydratase (n-C18:0), EC 4.2.1.59, 4.2.1.58, 4.2.1.60, 4.2.1.61
   R-3-Hydroxyoctadecanoyl-acyl-carrierprotein- → H2O + trans-octadec-2-enoyl-[acyl-carrier protein]  (cytosol)

24. 3-oxoacyl-[acyl-carrier-protein] reductase (n-C18:1), EC 1.1.1.100
   H+ + NADPH + 3-oxo-cis-vacc-11-enoyl-[acyl-carrier protein] ⇌ NADP + (R)-3-hydroxy-cis-vacc-11-enoyl-[acyl-carrier protein]  (cytosol)
   Genes: MAGs_co_5657_fna2_18252_17521

25. 3-hydroxyacyl-[acyl-carrier-protein] dehydratase (n-C18:1), EC 4.2.1.59, 4.2.1.58, 4.2.1.60, 4.2.1.61
   (R)-3-hydroxy-cis-vacc-11-enoyl-[acyl-carrier protein] → H2O + trans-3-cis-11-vacceoyl-[acyl-carrier protein]  (cytosol)

Genes: MAGs_co_5657_fna2_19221_18301, MAGs_co_5657_fna2_18252_17521

Subsystem: PWY-8427